Cardiolipin Biosynthesis CL(18:1(9Z)/18:2(9Z,11Z)/18:2(9Z,11Z)/18:2(9Z,12Z)) (SMP0652931)

Organism: Rattus norvegicus
Category: Metabolite Pathway / Metabolic
Propagated by homology from SMP0214752

Description:
Cardiolipin (CL) is an important component of the inner mitochondrial membrane where it constitutes about 20% of the total lipid composition. It is essential for the optimal function of numerous enzymes that are involved in mitochondrial energy metabolism (Wikipedia). Cardiolipin biosynthesis occurs mainly in the mitochondria, but there also exists an alternative synthesis route for CDP-diacylglycerol that takes place in the endoplasmic reticulum. This second route may supplement this pathway. All membrane-localized enzymes are coloured dark green in the image. First, dihydroxyacetone phosphate (or glycerone phosphate) from glycolysis is used by the cytosolic enzyme glycerol-3-phosphate dehydrogenase [NAD(+)] to synthesize sn-glycerol 3-phosphate. Second, the mitochondrial outer membrane enzyme glycerol-3-phosphate acyltransferase esterifies an acyl-group to the sn-1 position of sn-glycerol 3-phosphate to form 1-acyl-sn-glycerol 3-phosphate (lysophosphatidic acid or LPA). Third, the enzyme 1-acyl-sn-glycerol-3-phosphate acyltransferase converts LPA into phosphatidic acid (PA or 1,2-diacyl-sn-glycerol 3-phosphate) by esterifying an acyl-group to the sn-2 position of the glycerol backbone. PA is then transferred to the inner mitochondrial membrane to continue cardiolipin synthesis. Fourth, magnesium-dependent phosphatidate cytidylyltransferase catalyzes the conversion of PA into CDP-diacylglycerol. Fifth, CDP-diacylglycerol--glycerol-3-phosphate 3-phosphatidyltransferase synthesizes phosphatidylglycerophosphate (PGP). Sixth, phosphatidylglycerophosphatase and protein-tyrosine phosphatase dephosphorylates PGP to form phosphatidylglycerol (PG). Last, cardiolipin synthase catalyzes the synthesis of cardiolipin by transferring a phosphatidyl group from a second CDP-diacylglycerol to PG. It requires a divalent metal cation cofactor.

References:
PMID 15057822, PMID 22673903, PMID 15489334, PMID 15632090